Path2Models BMID000000140828: Peptidoglycan biosynthesis
Organism: Erwinia amylovora (strain CFBP1430)
14 reactions and 19 genes.
The model assigns no subsystems; reactions are grouped by the KEGG pathway of their KEGG reaction, so a group may be only a fragment of its pathway. Arrows are two-way because the pipeline did not curate directions.

1. UDP-N-acetylmuramoyl-L-alanyl-D-glutamyl-meso-2,6-diaminoheptanedioate:D-alanyl-D-alanine ligase(ADP-forming) (MNXR5251_i), EC 6.3.2.10, 6.3.2.15
   H(+) + UDP-N-acetylmuramoyl-L-alanyl-D-glutamyl-6-carboxy-L-lysyl-D-alanyl-D-alanine + ADP + phosphate <-> UDP-N-acetylmuramoyl-L-alanyl-D-gamma-glutamyl-meso-2,6-diaminoheptanedioate(4-) + ATP + D-alanyl-D-alanine  (intracellular)
   Genes: EAMY_2893 or MetaCyc_GCM3_2956_MONOMER
   KEGG R04617

2. D-alanine:D-alanine ligase (ADP-forming) (MNXR614_i), EC 6.3.2.4
   H(+) + D-alanyl-D-alanine + ADP + phosphate <-> 2 D-alanine zwitterion + ATP  (intracellular)
   Genes: EAMY_2887 or MetaCyc_GCM3_2950_MONOMER
   KEGG R01150

3. UDP-N-acetylmuramoyl-L-alanyl-D-glutamyl-L-lysine:alanyl-D-alanine ligase (ADP-forming) (MNXR56012_i), EC 6.3.2.10
   H(+) + ADP + UDP-N-acetyl-alpha-D-muramoyl-L-alanyl-gamma-D-glutamyl-L-lysyl-D-alanyl-D-alanine + phosphate <-> ATP + D-alanyl-D-alanine + UDP-N-acetylmuramoyl-L-alanyl-D-gamma-glutamyl-L-lysine(3-)  (intracellular)
   Genes: EAMY_2893
   KEGG R04573

4. UDP-N-acetylmuramoyl-L-alanyl-D-glutamate:(L)-meso-2,6-diaminoheptanedioate gamma-ligase (ADP-forming) (MNXR5186_i), EC 6.3.2.13
   H(+) + UDP-N-acetylmuramoyl-L-alanyl-D-gamma-glutamyl-meso-2,6-diaminoheptanedioate(4-) + ADP + phosphate <-> ATP + meso-2,6-diaminopimelic acid dizwitterion + UDP-N-acetylmuramoyl-L-alanyl-D-glutamate(4-)  (intracellular)
   Genes: EAMY_2894 or MetaCyc_GCM3_2957_MONOMER
   KEGG R02788

5. UDP-N-acetylmuramoyl-L-alanine:D-glutamate ligase(ADP-forming) (MNXR5205_i), EC 6.3.2.9
   H(+) + ADP + phosphate + UDP-N-acetylmuramoyl-L-alanyl-D-glutamate(4-) <-> UDP-N-acetylmuramoyl-L-alaninate(3-) + ATP + D-glutamate  (intracellular)
   Genes: EAMY_2891 or MetaCyc_GCM3_2954_MONOMER
   KEGG R02783

6. UDP-N-acetylmuramate:L-alanine ligase (ADP-forming) (MNXR55986_i), EC 6.3.2.8
   H(+) + UDP-N-acetylmuramoyl-L-alaninate(3-) + ADP + phosphate <-> ATP + L-alanine zwitterion + UDP-N-acetyl-alpha-D-muramate  (intracellular)
   Genes: EAMY_2888 or MetaCyc_GCM3_2951_MONOMER
   KEGG R03193

7. UDP-N-acetylmuramate:NADP+ oxidoreductase (MNXR56251_i), EC 1.1.1.158
   H(+) + NADH(2-) + UDP-N-acetyl-3-O-(1-carboxylatovinyl)-alpha-D-glucosamine <-> UDP-N-acetyl-alpha-D-muramate + NAD(+)  (intracellular)
   Genes: EAMY_0228
   KEGG R03191

8. UDP-N-acetylmuramate:NADP+ oxidoreductase (MNXR55988_i), EC 1.1.1.158
   H(+) + UDP-N-acetyl-3-O-(1-carboxylatovinyl)-alpha-D-glucosamine + NADPH <-> NADP(+) + UDP-N-acetyl-alpha-D-muramate  (intracellular)
   Genes: EAMY_0228 or MetaCyc_GCM3_244_MONOMER
   KEGG R03192

9. undecaprenyl-diphosphate phosphohydrolase (MNXR56541_i), EC 3.6.1.27
   H2O + Undecaprenyl diphosphate <-> H(+) + ditrans,octacis-undecaprenyl phosphate + phosphate  (intracellular)
   Genes: EAMY_0421
   KEGG R05627

10. UDPMurAc(oyl-L-Ala-D-gamma-Glu-L-Lys-D-Ala-D-Ala):undecaprenyl-phosphate phospho-N-acetylmuramoyl-pentapeptide-transferase (MNXR59903_i), EC 2.7.8.13
   undecaprenyldiphosphonato-N-acetylmuramoyl-L-alanyl-D-gamma-glutamyl-L-lysyl-D-alanyl-D-alanine + UMP(2-) <-> UDP-N-acetyl-alpha-D-muramoyl-L-alanyl-gamma-D-glutamyl-L-lysyl-D-alanyl-D-alanine + ditrans,octacis-undecaprenyl phosphate  (intracellular)
   Genes: EAMY_2892
   KEGG R05629

11. UDP-N-acetylmuramoyl-L-alanyl-gamma-D-glutamyl-meso-2,6-diaminopimeloyl-D-alanyl-D-alanine:undecaprenyl-phosphate phospho-N-acetylmuramoyl-pentapeptide-transferase (MNXR36199_i), EC 2.7.8.13
   UDP-N-acetylmuramoyl-L-alanyl-D-glutamyl-6-carboxy-L-lysyl-D-alanyl-D-alanine + ditrans,octacis-undecaprenyl phosphate <-> N-acetylmuramoyl-L-alanyl-D-glutamyl-meso-2,6-diaminopimelyl-D-alanyl-D-alanine-diphosphoundecaprenol + UMP(2-)  (intracellular)
   Genes: EAMY_2892 or MetaCyc_GCM3_2955_MONOMER
   KEGG R05630

12. UDP-N-acetyl-D-glucosamine:undecaprenyl-diphospho-N-acetylmuramoyl-L-alanyl-gamma-D-glutamyl-meso-2,6-diaminopimeloyl-D-alanyl-D-alanine 4-beta-N-acetylglucosaminlytransferase (MNXR55985_i), EC 2.4.1.227
   H(+) + N-acetylmuramoyl-L-alanyl-D-glutamyl-meso-2,6-diaminopimelyl-D-alanyl-D-alanine-diphosphoundecaprenyl-N-acetylglucosamine + UDP <-> N-acetylmuramoyl-L-alanyl-D-glutamyl-meso-2,6-diaminopimelyl-D-alanyl-D-alanine-diphosphoundecaprenol + UDP-N-acetyl-alpha-D-glucosamine(2-)  (intracellular)
   Genes: EAMY_2889 or MetaCyc_GCM3_2952_MONOMER
   KEGG R05032, R06174

13. Phosphoenolpyruvate:UDP-N-acetyl-D-glucosamine 1-carboxyvinyl-transferase (MNXR55980_i), EC 2.5.1.7
   UDP-N-acetyl-alpha-D-glucosamine(2-) + phosphoenolpyruvate <-> UDP-N-acetyl-3-O-(1-carboxylatovinyl)-alpha-D-glucosamine + phosphate  (intracellular)
   Genes: EAMY_0329 or MetaCyc_GCM3_355_MONOMER
   KEGG R00660

14. UDP-N-acetyl-D-glucosamine:N-acetyl-alpha-D-muramyl(oyl-L-Ala-gamma-D-Glu-L-Lys-D-Ala-D-Ala)-diphosphoundecaprenol 4-beta-N-acetylglucosaminlytransferase (MNXR55984_i), EC 2.4.1.227
   H(+) + undecaprenyldiphosphonato-N-acetyl-(N-acetylglucosaminyl)muramoyl-L-alanyl-gamma-D-glutamyl-L-lysyl-D-alanyl-D-alanine + UDP <-> undecaprenyldiphosphonato-N-acetylmuramoyl-L-alanyl-D-gamma-glutamyl-L-lysyl-D-alanyl-D-alanine + UDP-N-acetyl-alpha-D-glucosamine(2-)  (intracellular)
   Genes: EAMY_2889 or MetaCyc_GCM3_2952_MONOMER
   KEGG R05662, R06173

Genes: EAMY_2893, MetaCyc_GCM3_2956_MONOMER, EAMY_2894, MetaCyc_GCM3_2957_MONOMER, EAMY_2888, MetaCyc_GCM3_2951_MONOMER, EAMY_2891, MetaCyc_GCM3_2954_MONOMER, EAMY_2887, MetaCyc_GCM3_2950_MONOMER, EAMY_0329, MetaCyc_GCM3_355_MONOMER, EAMY_0228, MetaCyc_GCM3_244_MONOMER, EAMY_0421, EAMY_2889, MetaCyc_GCM3_2952_MONOMER, EAMY_2892, MetaCyc_GCM3_2955_MONOMER